Path2Models BMID000000141628: Phosphonate and phosphinate metabolism
Organism: Corynebacterium diphtheriae (strain HC01)
2 reactions and 2 genes.
The model assigns no subsystems; reactions are grouped by the KEGG pathway of their KEGG reaction, so a group may be only a fragment of its pathway. Arrows are two-way because the pipeline did not curate directions.

1. Phosphonoacetate phosphonohydrolase, EC 3.11.1.2
   H2O + hydrogen phosphonatoacetate(2-) <=> H(+) + acetate + phosphate  (intracellular)
   Genes: CDHC01_1034

2. acetyl-CoA:demethylphosphinothricin N-acetyltransferase, EC 2.3.1.-
   H(+) + CoA + N-acetyl demethylphosphinothricin <=> acetyl-CoA(4-) + demethyl-phosphinothricin  (intracellular)
   Genes: CDHC01_0841

Genes: CDHC01_1034, CDHC01_0841